Nucleotide Salvage Pathway in Roseobacter litoralis
Subsystem of Roseobacter-litoralis-strain-B14-M9 (27410/27410-2020-group-project-group11_-roseobacter), a genome-scale metabolic model of Roseobacter litoralis. It holds 109 reactions and 58 genes.
The model file names no subsystems; reactions are grouped by the subsystem or pathway that their identifiers have in BiGG, VMH, KEGG or MetaCyc, so a group may be only a fragment of its pathway.

1. 2',3'-cyclic-nucleotide phosphodiesterase (UMP) (periplasm), EC 3.1.4.16
   2',3'-Cyclic UMP + H2O -> 3'-UMP + H+  (periplasm)
   Genes: WP_187430586.1

2. 3'-nucleotidase (UMP) (periplasm), EC 3.1.3.6
   3'-UMP + H2O -> Phosphate + Uridine  (periplasm)
   Genes: WP_187430586.1

3. 2',3'-cyclic-nucleotide phosphodiesterase (CMP) (periplasm), EC 3.1.4.16
   2',3'-Cyclic CMP + H2O -> 3'-cmp + H+  (periplasm)
   Genes: WP_187430586.1

4. 3'-nucleotidase (CMP) (periplasm), EC 3.1.3.6
   3'-cmp + H2O -> Cytidine + Phosphate  (periplasm)
   Genes: WP_187430586.1

5. 2',3'-cyclic-nucleotide phosphodiesterase (AMP) (periplasm), EC 3.1.4.16
   2',3'-Cyclic AMP + H2O -> 3'-AMP + H+  (periplasm)
   Genes: WP_187430586.1

6. 3'-nucleotidase (AMP) (periplasm), EC 3.1.3.6
   3'-AMP + H2O -> Adenosine + Phosphate  (periplasm)
   Genes: WP_187430586.1

7. 2',3'-cyclic-nucleotide phosphodiesterase (GMP) (periplasm), EC 3.1.4.16
   2',3'-Cyclic GMP + H2O -> 3'-GMP + H+  (periplasm)
   Genes: WP_187430586.1

8. 3'-nucleotidase (GMP) (periplasm), EC 3.1.3.6
   3'-GMP + H2O -> Guanosine + Phosphate  (periplasm)
   Genes: WP_187430586.1

9. Adenylate kinase, EC 2.7.4.3
   AMP + ATP <-> 2 ADP  (cytosol)
   Genes: WP_187431563.1

10. Adentylate kinase (GTP), EC 2.7.4.4
   AMP + GTP <-> ADP + GDP  (cytosol)
   Genes: WP_187431563.1

11. Adenylate cyclase, EC 4.6.1.1
   ATP -> CAMP + Diphosphate  (cytosol)
   Genes: WP_187430874.1

12. 3',5'-cyclic-nucleotide phosphodiesterase, EC 3.1.4.53
   CAMP + H2O -> AMP + H+  (cytosol)
   Genes: WP_187428190.1 or WP_187428406.1 or WP_187429942.1

13. AMP nucleosidase, EC 3.2.2.4
   AMP + H2O -> Adenine + Alpha-D-Ribose 5-phosphate  (cytosol)
   Genes: WP_187429123.1

14. Adenine deaminase, EC 3.5.4.2
   Adenine + H+ + H2O -> Hypoxanthine + Ammonium  (cytosol)
   Genes: WP_187429124.1

15. Hypoxanthine dehydrogenase, EC 1.17.1.4
   H2O + Hypoxanthine + NAD+ -> H+ + NADH + Xanthine  (cytosol)
   Genes: WP_187429685.1 or WP_187429687.1 or WP_187430407.1 or WP_187431618.1 or (WP_187429687.1 and WP_187431616.1) or (WP_187431805.1 and WP_187431806.1)

16. Purine-nucleoside phosphorylase (Xanthosine), EC 2.4.2.1
   Phosphate + Xanthosine <-> Alpha-D-Ribose 1-phosphate + Xanthine  (cytosol)
   Genes: WP_187430497.1

17. Purine-nucleoside phosphorylase (Adenosine), EC 2.4.2.1
   Adenosine + Phosphate <-> Adenine + Alpha-D-Ribose 1-phosphate  (cytosol)
   Genes: WP_187430497.1

18. Adenine phosphoribosyltransferase, EC 2.4.2.8
   Adenine + 5-Phospho-alpha-D-ribose 1-diphosphate -> AMP + Diphosphate  (cytosol)
   Genes: WP_187429953.1

19. Purine-nucleoside phosphorylase (Deoxyadenosine), EC 2.4.2.1
   Deoxyadenosine + Phosphate <-> 2-Deoxy-D-ribose 1-phosphate + Adenine  (cytosol)
   Genes: WP_187430497.1

20. Deoxyuridine phosphorylase, EC 2.4.2.4
   Deoxyuridine + Phosphate <-> 2-Deoxy-D-ribose 1-phosphate + Uracil  (cytosol)
   Genes: WP_187429489.1 or WP_187430497.1

21. Purine-nucleoside phosphorylase (Deoxyguanosine), EC 2.4.2.4
   Deoxyguanosine + Phosphate <-> 2-Deoxy-D-ribose 1-phosphate + Guanine  (cytosol)
   Genes: WP_187430497.1

22. Purine-nucleoside phosphorylase (Deoxyinosine), EC 2.4.2.4
   Deoxyinosine + Phosphate <-> 2-Deoxy-D-ribose 1-phosphate + Hypoxanthine  (cytosol)
   Genes: WP_187430497.1

23. Thymidine phosphorylase, EC 2.4.2.4
   Phosphate + Thymidine <-> 2-Deoxy-D-ribose 1-phosphate + Thymine  (cytosol)
   Genes: WP_187429489.1

24. Hypoxanthine phosphoribosyltransferase (Hypoxanthine), EC 2.4.2.8
   Hypoxanthine + 5-Phospho-alpha-D-ribose 1-diphosphate -> IMP + Diphosphate  (cytosol)
   Genes: WP_187429929.1 or WP_187431879.1

25. Purine-nucleoside phosphorylase (Inosine), EC 2.4.2.15
   Inosine + Phosphate <-> Hypoxanthine + Alpha-D-Ribose 1-phosphate  (cytosol)
   Genes: WP_187430497.1

26. Purine-nucleoside phosphorylase (Guanosine), EC 2.4.2.15
   Guanosine + Phosphate <-> Guanine + Alpha-D-Ribose 1-phosphate  (cytosol)
   Genes: WP_187430497.1

27. Guanine deaminase, EC 3.5.4.3
   Guanine + H+ + H2O -> Ammonium + Xanthine  (cytosol)
   Genes: WP_187430883.1

28. Xanthine dehydrogenase, EC 1.17.1.4
   H2O + NAD+ + Xanthine -> H+ + NADH + Urate  (cytosol)
   Genes: WP_187429685.1 or WP_187429687.1 or WP_187429732.1 or WP_187430407.1 or WP_187431618.1 or (WP_187429687.1 and WP_187431616.1) or (WP_187431805.1 and WP_187431806.1)

29. Xanthine phosphoribosyltransferase, EC 2.4.2.8
   5-Phospho-alpha-D-ribose 1-diphosphate + Xanthine -> Diphosphate + Xanthosine 5'-phosphate  (cytosol)
   Genes: WP_187429929.1

30. 5'-nucleotidase (XMP), EC 3.1.3.5
   H2O + Xanthosine 5'-phosphate -> Phosphate + Xanthosine  (cytosol)
   Genes: WP_187430586.1

31. Xanthosine hydrolase, EC 3.2.2.1
   H2O + Xanthosine -> D-Ribose + Xanthine  (cytosol)
   Genes: WP_187430372.1

32. Guanine phosphoribosyltransferase, EC 2.4.2.8
   Guanine + 5-Phospho-alpha-D-ribose 1-diphosphate -> GMP + Diphosphate  (cytosol)
   Genes: WP_187429929.1 or WP_187431879.1

33. Guanylate kinase (GMP:ATP), EC 2.7.4.8
   ATP + GMP <-> ADP + GDP  (cytosol)
   Genes: WP_187430736.1

34. 5'-nucleotidase (GMP), EC 3.1.3.5
   GMP + H2O -> Guanosine + Phosphate  (cytosol)
   Genes: WP_187430586.1

35. Dihydrouracil dehydrogenase (NAD), EC 1.3.1.1
   5,6-dihydrouracil + NAD+ <-> H+ + NADH + Uracil  (cytosol)
   Genes: WP_187428985.1

36. Uracil phosphoribosyltransferase, EC 2.4.2.9
   5-Phospho-alpha-D-ribose 1-diphosphate + Uracil -> Diphosphate + UMP  (cytosol)
   Genes: WP_187429467.1

37. 5'-nucleotidase (UMP), EC 3.1.3.5
   H2O + UMP -> Phosphate + Uridine  (cytosol)
   Genes: WP_187430586.1

38. Uridine kinase (GTP:Uridine), EC 2.7.1.48
   GTP + Uridine -> GDP + H+ + UMP  (cytosol)

39. UMP kinase, EC 2.7.4.4
   ATP + UMP <-> ADP + UDP  (cytosol)
   Genes: WP_187429482.1 or WP_187430059.1

40. ATP amine hydrolysis (spontaneous), EC 3.5.4.18
   ATP + H+ + H2O -> ITP + Ammonium  (cytosol)
   Genes: none (spontaneous)

41. Adentylate kinase (ITP)
   AMP + ITP <-> ADP + IDP  (cytosol)
   Genes: WP_187431563.1

42. Nucleoside triphosphate pyrophosphorylase (itp), EC 3.6.1.8
   H2O + ITP -> H+ + IMP + Diphosphate  (cytosol)
   Genes: WP_187428468.1

43. Cytosine deaminase, EC 3.5.4.1
   Cytosine + H+ + H2O -> Ammonium + Uracil  (cytosol)
   Genes: WP_187428852.1 or WP_187431113.1 or WP_187431540.1

44. Cytidylate kinase (CMP), EC 2.7.4.25
   ATP + CMP <-> ADP + CDP  (cytosol)
   Genes: WP_187429482.1 or WP_187430059.1

45. Nucleoside-diphosphate kinase (ATP:CDP), EC 2.7.4.6
   ATP + CDP <-> ADP + CTP  (cytosol)
   Genes: WP_187430391.1 or WP_187431563.1

46. Nucleoside triphosphate pyrophosphorylase (ctp), EC 3.6.1.8
   CTP + H2O -> CMP + H+ + Diphosphate  (cytosol)
   Genes: WP_187428434.1 or WP_187430373.1

47. Ribonucleoside-triphosphate reductase (CTP) (flavodoxin)
   CTP + Flavodoxin (reduced) - obsolete -> DCTP + H2O + Flavodoxin (oxidized) - obsolete  (cytosol)
   Genes: WP_187430413.1

48. Nucleoside-diphosphate kinase (ATP:dCDP), EC 2.7.4.6
   ATP + DCDP <-> ADP + DCTP  (cytosol)
   Genes: WP_187430391.1 or WP_187431563.1

49. Nucleoside triphosphate pyrophosphorylase (dctp), EC 3.6.1.65
   DCTP + H2O -> DCMP + H+ + Diphosphate  (cytosol)
   Genes: WP_187428434.1 or WP_187430373.1

50. Cytidylate kinase (dCMP), EC 2.7.4.25
   ATP + DCMP <-> ADP + DCDP  (cytosol)
   Genes: WP_187429482.1 or WP_187430059.1

51. 5'-nucleotidase (dCMP), EC 3.1.3.89
   DCMP + H2O -> Deoxycytidine + Phosphate  (cytosol)
   Genes: WP_187430586.1

52. Deoxycytidine deaminase, EC 3.5.4.5
   Deoxycytidine + H+ + H2O -> Deoxyuridine + Ammonium  (cytosol)
   Genes: WP_187429490.1

53. Deoxyuridine kinase (ATP:Deoxyuridine), EC 2.7.1.21
   ATP + Deoxyuridine -> ADP + DUMP + H+  (cytosol)
   Genes: WP_187429017.1

54. 5'-nucleotidase (dUMP), EC 3.1.3.89
   DUMP + H2O -> Deoxyuridine + Phosphate  (cytosol)
   Genes: WP_187430586.1

55. Thymidylate synthase, EC 2.1.1.45
   DUMP + 5,10-Methylenetetrahydrofolate -> 7,8-Dihydrofolate + DTMP  (cytosol)
   Genes: WP_187428612.1

56. DTMP kinase, EC 2.7.4.9
   ATP + DTMP <-> ADP + DTDP  (cytosol)
   Genes: WP_187429722.1

57. Nucleoside-diphosphate kinase (ATP:dTDP), EC 2.7.4.6
   ATP + DTDP <-> ADP + DTTP  (cytosol)
   Genes: WP_187430391.1 or WP_187431563.1

58. Nucleoside triphosphate pyrophosphorylase (dttp), EC 3.6.1.19
   DTTP + H2O -> DTMP + H+ + Diphosphate  (cytosol)
   Genes: WP_187430373.1

59. 5'-nucleotidase (dTMP), EC 3.1.3.89
   DTMP + H2O -> Phosphate + Thymidine  (cytosol)
   Genes: WP_187430586.1

60. Thymidine kinase (ATP:thymidine), EC 2.7.1.21
   ATP + Thymidine -> ADP + DTMP + H+  (cytosol)
   Genes: WP_187429017.1

61. Uridylate kinase (dUMP), EC 2.7.4.9
   ATP + DUMP <-> ADP + DUDP  (cytosol)
   Genes: WP_187429482.1 or WP_187430059.1

62. Nucleoside-diphosphate kinase (ATP:dUDP), EC 2.7.4.6
   ATP + DUDP <-> ADP + DUTP  (cytosol)
   Genes: WP_187430391.1 or WP_187431563.1

63. DUTP diphosphatase, EC 3.6.1.23
   DUTP + H2O -> DUMP + H+ + Diphosphate  (cytosol)
   Genes: WP_187429033.1

64. Ribonucleoside-triphosphate reductase (CTP) (flavodoxin)
   CTP + 2 Flavodoxin reduced + 2 H+ -> DCTP + 2 Flavodoxin semi oxidized + H2O  (cytosol)
   Genes: WP_187430413.1

65. Ribonucleoside-diphosphate reductase (CDP), EC 1.17.4.1
   CDP + Reduced thioredoxin -> DCDP + H2O + Oxidized thioredoxin  (cytosol)
   Genes: WP_187428488.1 or WP_187429934.1 or WP_187431784.1 or WP_187431799.1

66. Ribonucleoside-diphosphate reductase (CDP) (glutaredoxin)
   CDP + Glutaredoxin (reduced) -> DCDP + Glutaredoxin (oxidized) + H2O  (cytosol)
   Genes: WP_187428444.1

67. Diguanylate cyclase
   2 GTP -> 2 Diphosphate + Cyclic diguanosine monophosphate  (cytosol)
   Genes: WP_187428016.1 or WP_187428553.1 or WP_187429506.1 or WP_187430319.1 or WP_187430320.1 or WP_187430354.1 or WP_187430355.1 or WP_187431869.1 or WP_187432030.1

68. GTP amine hydrolysis (spontaneous)
   GTP + H+ + H2O -> Ammonium + XTP  (cytosol)
   Genes: none (spontaneous)

69. Nucleoside triphosphate pyrophosphorylase (xtp), EC 3.6.1.66
   H2O + XTP -> H+ + Diphosphate + Xanthosine 5'-phosphate  (cytosol)
   Genes: WP_187428468.1

70. Guanylate cyclase, EC 4.6.1.2
   GTP -> 3',5'-Cyclic GMP + Diphosphate  (cytosol)
   Genes: WP_187430874.1

71. 3',5'-cyclic-nucleotide phosphodiesterase, EC 3.1.4.35
   3',5'-Cyclic GMP + H2O -> GMP + H+  (cytosol)
   Genes: WP_187428406.1 or WP_187429942.1

72. Inosine hydrolase, EC 3.2.2.8
   H2O + Inosine -> Hypoxanthine + D-Ribose  (cytosol)
   Genes: WP_187430372.1

73. Linear diguanylate phosphodiesterase
   H2O + 5-Phosphoguanylyl(3->5)guanosine -> 2 GMP + H+  (cytosol)

74. Nucleoside-diphosphate kinase (ATP:GDP), EC 2.7.4.6
   ATP + GDP <-> ADP + GTP  (cytosol)
   Genes: WP_187430391.1 or WP_187431563.1

75. Nucleoside-diphosphate kinase (ATP:UDP), EC 2.7.4.6
   ATP + UDP <-> ADP + UTP  (cytosol)
   Genes: WP_187430391.1 or WP_187431563.1

76. Nucleoside triphosphate pyrophosphorylase (utp), EC 3.6.1.8
   H2O + UTP -> H+ + Diphosphate + UMP  (cytosol)
   Genes: WP_187430373.1

77. Ribonucleoside-triphosphate reductase (UTP) (flavodoxin)
   UTP + Flavodoxin (reduced) - obsolete -> DUTP + H2O + Flavodoxin (oxidized) - obsolete  (cytosol)
   Genes: WP_187430413.1

78. Ribonucleoside-triphosphate reductase (UTP) (flavodoxin)
   2 Flavodoxin reduced + 2 H+ + UTP -> DUTP + 2 Flavodoxin semi oxidized + H2O  (cytosol)
   Genes: WP_187430413.1

79. Nicotinate-nucleotide adenylyltransferase, EC 2.7.7.18
   ATP + H+ + Nicotinate D-ribonucleotide <-> Deamino-NAD+ + Diphosphate  (cytosol)
   Genes: WP_187431029.1

80. 5'-nucleotidase (CMP), EC 3.1.3.91
   CMP + H2O -> Cytidine + Phosphate  (cytosol)
   Genes: WP_187430586.1

81. Cytidine deaminase, EC 3.5.4.5
   Cytidine + H+ + H2O -> Ammonium + Uridine  (cytosol)
   Genes: WP_187429490.1

82. ATP:cytidine 5'-phosphotransferase, EC 2.7.1.48
   ATP + Cytidine -> ADP + CMP + H+  (cytosol)

83. 5'-nucleotidase (AMP), EC 3.1.3.5
   AMP + H2O -> Adenosine + Phosphate  (cytosol)
   Genes: WP_187430586.1

84. Adenosine kinase, EC 2.7.1.74
   Adenosine + ATP -> ADP + AMP + H+  (cytosol)
   Genes: WP_187431563.1

85. Nucleoside triphosphate pyrophosphorylase (gtp), EC 3.6.1.8
   GTP + H2O -> GMP + H+ + Diphosphate  (cytosol)
   Genes: WP_187428434.1 or WP_187430373.1

86. Nucleoside triphosphate pyrophosphorylase (atp), EC 3.6.1.8
   ATP + H2O -> AMP + H+ + Diphosphate  (cytosol)
   Genes: WP_187430373.1

87. Pyruvate kinase(2), EC 2.7.1.40
   H+ + Phosphoenolpyruvate + UDP -> Pyruvate + UTP  (cytosol)

88. Ribonucleoside-diphosphate reductase (ADP), EC 1.17.4.1
   ADP + Reduced thioredoxin -> DADP + H2O + Oxidized thioredoxin  (cytosol)
   Genes: WP_187428488.1 or WP_187429934.1 or WP_187431784.1 or WP_187431799.1

89. Deoxyadenylate kinase, EC 2.7.4.3
   ATP + DAMP <-> ADP + DADP  (cytosol)
   Genes: WP_187428454.1 or WP_187431563.1

90. Nucleoside-diphosphate kinase (ATP:dADP), EC 2.7.4.6
   ATP + DADP <-> ADP + DATP  (cytosol)
   Genes: WP_187430391.1 or WP_187431563.1

91. DATP amine hydrolysis (spontaneous)
   DATP + H+ + H2O -> DITP + Ammonium  (cytosol)
   Genes: none (spontaneous)

92. Nucleoside triphosphate pyrophosphorylase (ditp), EC 3.6.1.66
   DITP + H2O -> DIMP + H+ + Diphosphate  (cytosol)
   Genes: WP_187428468.1

93. 5'-nucleotidase (dIMP)
   DIMP + H2O -> Deoxyinosine + Phosphate  (cytosol)

94. Nucleoside triphosphate pyrophosphorylase (datp), EC 3.6.1.19
   DATP + H2O -> DAMP + H+ + Diphosphate  (cytosol)
   Genes: WP_187430373.1

95. 5'-nucleotidase (dAMP), EC 3.1.3.89
   DAMP + H2O -> Deoxyadenosine + Phosphate  (cytosol)
   Genes: WP_187430586.1

96. Ribonucleoside-diphosphate reductase (ADP) (glutaredoxin)
   ADP + Glutaredoxin (reduced) -> DADP + Glutaredoxin (oxidized) + H2O  (cytosol)
   Genes: WP_187428444.1

97. Ribonucleoside-diphosphate reductase (GDP), EC 1.17.4.1
   GDP + Reduced thioredoxin -> DGDP + H2O + Oxidized thioredoxin  (cytosol)
   Genes: WP_187428488.1 or WP_187429934.1 or WP_187431784.1 or WP_187431799.1

98. Deoxyguanylate kinase (dGMP:ATP), EC 2.7.4.8
   ATP + DGMP <-> ADP + DGDP  (cytosol)
   Genes: WP_187430736.1

99. Nucleoside-diphosphate kinase (ATP:dGDP), EC 2.7.4.6
   ATP + DGDP <-> ADP + DGTP  (cytosol)
   Genes: WP_187430391.1 or WP_187431563.1

100. Nucleoside triphosphate pyrophosphorylase (dgtp), EC 3.6.1.19
   DGTP + H2O -> DGMP + H+ + Diphosphate  (cytosol)
   Genes: WP_187428434.1 or WP_187430373.1

101. 5'-nucleotidase (dGMP), EC 3.1.3.89
   DGMP + H2O -> Deoxyguanosine + Phosphate  (cytosol)
   Genes: WP_187430586.1

102. Nucleoside triphosphate tripolyhydrolase, EC 3.1.5.1
   DGTP + H2O -> Deoxyguanosine + Inorganic triphosphate  (cytosol)
   Genes: WP_187431683.1

103. Ribonucleoside-diphosphate reductase (GDP) (glutaredoxin)
   GDP + Glutaredoxin (reduced) -> DGDP + Glutaredoxin (oxidized) + H2O  (cytosol)
   Genes: WP_187428444.1

104. Ribonucleoside-diphosphate reductase (UDP), EC 1.17.4.1
   Reduced thioredoxin + UDP -> DUDP + H2O + Oxidized thioredoxin  (cytosol)
   Genes: WP_187428488.1 or WP_187429934.1 or WP_187431784.1 or WP_187431799.1

105. Ribonucleoside-diphosphate reductase (UDP) (glutaredoxin)
   Glutaredoxin (reduced) + UDP -> DUDP + Glutaredoxin (oxidized) + H2O  (cytosol)
   Genes: WP_187428444.1

106. Ribonucleoside-triphosphate reductase (ATP) (flavodoxin)
   ATP + Flavodoxin (reduced) - obsolete -> DATP + H2O + Flavodoxin (oxidized) - obsolete  (cytosol)
   Genes: WP_187430413.1

107. Ribonucleoside-triphosphate reductase (ATP) (flavodoxin)
   ATP + 2 Flavodoxin reduced + 2 H+ -> DATP + 2 Flavodoxin semi oxidized + H2O  (cytosol)
   Genes: WP_187430413.1

108. Ribonucleoside-triphosphate reductase (GTP) (flavodoxin)
   GTP + Flavodoxin (reduced) - obsolete -> DGTP + H2O + Flavodoxin (oxidized) - obsolete  (cytosol)
   Genes: WP_187430413.1

109. Ribonucleoside-triphosphate reductase (GTP) (flavodoxin)
   2 Flavodoxin reduced + GTP + 2 H+ -> DGTP + 2 Flavodoxin semi oxidized + H2O  (cytosol)
   Genes: WP_187430413.1